Valine, leucine, and isoleucine metabolism in Homo sapiens
Subsystem of ecModel (SysBioChalmers/EnzymeConstrained_humanModels), a genome-scale metabolic model of Homo sapiens. It holds 89 reactions and 40 genes.

1. (No1)
   AKG [cytosol] + valine [cytosol] + 2.2474e-07 prot_P54687 [extracellular] -> 3-methyl-2-oxobutyrate [cytosol] + glutamate [cytosol]
   Genes: BCAT1

2. Formation of 2-Hydroxy-Isovalerate (arm)
   3-methyl-2-oxobutyrate + H+ + NADH -> pmet_2HIVc  (cytosol)
   Genes: (LDHB and LDHA) or LDHB or LDHA or UEVLD

3. Formation of 2-Hydroxy-Isovalerate (No1)
   1.0415e-06 prot_P07195 [extracellular] + 1.0415e-06 prot_P00338 [extracellular] + pmet_2HIVc [cytosol] -> NAD+ [cytosol] + 2-Hydroxy-Isovalerate [cytosol]
   Genes: LDHB and LDHA

4. Formation of 2-Hydroxy-Isovalerate (reversible) (arm)
   NAD+ + 2-Hydroxy-Isovalerate -> pmet_2HIVc_REV  (cytosol)
   Genes: (LDHB and LDHA) or LDHB or LDHA or UEVLD

5. Formation of 2-Hydroxy-Isovalerate (reversible) (No1)
   4.6296e-06 prot_P07195 [extracellular] + 4.6296e-06 prot_P00338 [extracellular] + pmet_2HIVc_REV [cytosol] -> 3-methyl-2-oxobutyrate [cytosol] + H+ [cytosol] + NADH [cytosol]
   Genes: LDHB and LDHA

6. Formation of 2-Hydroxy-Isovalerate (reversible) (No2)
   4.6296e-06 prot_P07195 [extracellular] + pmet_2HIVc_REV [cytosol] -> 3-methyl-2-oxobutyrate [cytosol] + H+ [cytosol] + NADH [cytosol]
   Genes: LDHB

7. Formation of 2-Hydroxy-Isovalerate (reversible) (No3)
   4.6296e-06 prot_P00338 [extracellular] + pmet_2HIVc_REV [cytosol] -> 3-methyl-2-oxobutyrate [cytosol] + H+ [cytosol] + NADH [cytosol]
   Genes: LDHA

8. Formation of 2-Hydroxy-Isovalerate (reversible) (No4)
   4.6296e-06 prot_Q8IX04 [extracellular] + pmet_2HIVc_REV [cytosol] -> 3-methyl-2-oxobutyrate [cytosol] + H+ [cytosol] + NADH [cytosol]
   Genes: UEVLD

9. Formation of 2-Hydroxy-Isovalerate (No2)
   1.0415e-06 prot_P07195 [extracellular] + pmet_2HIVc [cytosol] -> NAD+ [cytosol] + 2-Hydroxy-Isovalerate [cytosol]
   Genes: LDHB

10. Formation of 2-Hydroxy-Isovalerate (No3)
   1.0415e-06 prot_P00338 [extracellular] + pmet_2HIVc [cytosol] -> NAD+ [cytosol] + 2-Hydroxy-Isovalerate [cytosol]
   Genes: LDHA

11. Formation of 2-Hydroxy-Isovalerate (No4)
   1.0415e-06 prot_Q8IX04 [extracellular] + pmet_2HIVc [cytosol] -> NAD+ [cytosol] + 2-Hydroxy-Isovalerate [cytosol]
   Genes: UEVLD

12. (No1)
   AKG [cytosol] + isoleucine [cytosol] + 2.2474e-07 prot_P54687 [extracellular] -> 2-oxo-3-methylvalerate [cytosol] + glutamate [cytosol]
   Genes: BCAT1

13. Formation of 2-Hydroxy-3-Methyl-Valerate (arm)
   2-oxo-3-methylvalerate + H+ + NADH -> pmet_2H3MVc  (cytosol)
   Genes: (LDHB and LDHA) or LDHB or LDHA or UEVLD

14. Formation of 2-Hydroxy-3-Methyl-Valerate (No1)
   1.0415e-06 prot_P07195 [extracellular] + 1.0415e-06 prot_P00338 [extracellular] + pmet_2H3MVc [cytosol] -> NAD+ [cytosol] + 2-Hydroxy-3-Methyl-Valerate [cytosol]
   Genes: LDHB and LDHA

15. Formation of 2-Hydroxy-3-Methyl-Valerate (reversible) (arm)
   NAD+ + 2-Hydroxy-3-Methyl-Valerate -> pmet_2H3MVc_REV  (cytosol)
   Genes: (LDHB and LDHA) or LDHB or LDHA or UEVLD

16. Formation of 2-Hydroxy-3-Methyl-Valerate (reversible) (No1)
   4.6296e-06 prot_P07195 [extracellular] + 4.6296e-06 prot_P00338 [extracellular] + pmet_2H3MVc_REV [cytosol] -> 2-oxo-3-methylvalerate [cytosol] + H+ [cytosol] + NADH [cytosol]
   Genes: LDHB and LDHA

17. Formation of 2-Hydroxy-3-Methyl-Valerate (reversible) (No2)
   4.6296e-06 prot_P07195 [extracellular] + pmet_2H3MVc_REV [cytosol] -> 2-oxo-3-methylvalerate [cytosol] + H+ [cytosol] + NADH [cytosol]
   Genes: LDHB

18. Formation of 2-Hydroxy-3-Methyl-Valerate (reversible) (No3)
   4.6296e-06 prot_P00338 [extracellular] + pmet_2H3MVc_REV [cytosol] -> 2-oxo-3-methylvalerate [cytosol] + H+ [cytosol] + NADH [cytosol]
   Genes: LDHA

19. Formation of 2-Hydroxy-3-Methyl-Valerate (reversible) (No4)
   4.6296e-06 prot_Q8IX04 [extracellular] + pmet_2H3MVc_REV [cytosol] -> 2-oxo-3-methylvalerate [cytosol] + H+ [cytosol] + NADH [cytosol]
   Genes: UEVLD

20. Formation of 2-Hydroxy-3-Methyl-Valerate (No2)
   1.0415e-06 prot_P07195 [extracellular] + pmet_2H3MVc [cytosol] -> NAD+ [cytosol] + 2-Hydroxy-3-Methyl-Valerate [cytosol]
   Genes: LDHB

21. Formation of 2-Hydroxy-3-Methyl-Valerate (No3)
   1.0415e-06 prot_P00338 [extracellular] + pmet_2H3MVc [cytosol] -> NAD+ [cytosol] + 2-Hydroxy-3-Methyl-Valerate [cytosol]
   Genes: LDHA

22. Formation of 2-Hydroxy-3-Methyl-Valerate (No4)
   1.0415e-06 prot_Q8IX04 [extracellular] + pmet_2H3MVc [cytosol] -> NAD+ [cytosol] + 2-Hydroxy-3-Methyl-Valerate [cytosol]
   Genes: UEVLD

23. (arm)
   2-methyl-3-oxopropanoate + H2O + NAD+ -> pmet_HMR_4797  (cytosol)
   Genes: ALDH3A2 or ALDH2 or ALDH1B1 or ALDH9A1 or ALDH7A1

24. (No1)
   7.9365e-05 prot_P51648 [extracellular] + pmet_HMR_4797 [cytosol] -> 2 H+ [cytosol] + methylmalonate [cytosol] + NADH [cytosol]
   Genes: ALDH3A2

25. (No2)
   7.9365e-05 prot_P05091 [extracellular] + pmet_HMR_4797 [cytosol] -> 2 H+ [cytosol] + methylmalonate [cytosol] + NADH [cytosol]
   Genes: ALDH2

26. (No3)
   7.9365e-05 prot_P30837 [extracellular] + pmet_HMR_4797 [cytosol] -> 2 H+ [cytosol] + methylmalonate [cytosol] + NADH [cytosol]
   Genes: ALDH1B1

27. (No4)
   7.9365e-05 prot_P49189 [extracellular] + pmet_HMR_4797 [cytosol] -> 2 H+ [cytosol] + methylmalonate [cytosol] + NADH [cytosol]
   Genes: ALDH9A1

28. (No5)
   7.9365e-05 prot_P49419 [extracellular] + pmet_HMR_4797 [cytosol] -> 2 H+ [cytosol] + methylmalonate [cytosol] + NADH [cytosol]
   Genes: ALDH7A1

29. (No1)
   AKG [cytosol] + leucine [cytosol] + 2.2474e-07 prot_P54687 [extracellular] -> 4-methyl-2-oxopentanoate [cytosol] + glutamate [cytosol]
   Genes: BCAT1

30. (No1)
   4-methyl-2-oxopentanoate [cytosol] + O2 [cytosol] + 6.6138e-11 prot_Q9BYJ1 [extracellular] -> beta-hydroxy-beta-methylbutyrate [cytosol] + CO2 [cytosol]
   Genes: ALOXE3

31. (No1)
   2-methyl-3-oxopropanoate [cytosol] + H2O [cytosol] + O2 [cytosol] + 9.2593e-06 prot_Q06278 [extracellular] -> H+ [cytosol] + H2O2 [cytosol] + methylmalonate [cytosol]
   Genes: AOX1

32. (No1)
   2-methylacetoacetyl-CoA [mitochondria] + CoA [mitochondria] + 1.8769e-05 prot_P40939 [extracellular] + 1.8769e-05 prot_P42765 [extracellular] + 1.8769e-05 prot_P55084 [extracellular] -> acetyl-CoA [mitochondria] + propanoyl-CoA [mitochondria]
   Genes: HADHA and HADHB and ACAA2

33. (No1)
   ATP [mitochondria] + HCO3- [mitochondria] + propanoyl-CoA [mitochondria] + 0.00013889 prot_P05165 [extracellular] + 0.00013889 prot_P05166 [extracellular] -> ADP [mitochondria] + H+ [mitochondria] + methylmalonyl-CoA [mitochondria] + Pi [mitochondria]
   Genes: PCCB and PCCA

34. (No1)
   methylmalonyl-CoA [mitochondria] + 1.1574e-06 prot_Q96PE7 [extracellular] -> (R)-methylmalonyl-CoA [mitochondria]
   Genes: MCEE

35. (No1)
   (R)-methylmalonyl-CoA [mitochondria] + 7.0323e-05 prot_P22033 [extracellular] -> succinyl-CoA [mitochondria]
   Genes: MMUT

36. (No1)
   H+ [mitochondria] + methylmalonyl-CoA [mitochondria] + 2.0576e-06 prot_O95822 [extracellular] -> CO2 [mitochondria] + propanoyl-CoA [mitochondria]
   Genes: MLYCD

37. (No1)
   propanoyl-CoA [mitochondria] + ubiquinone [mitochondria] + 1.4468e-05 prot_P11310 [extracellular] -> acrylyl-CoA [mitochondria] + ubiquinol [mitochondria]
   Genes: ACADM

38. (No1)
   AMP [mitochondria] + H+ [mitochondria] + propanoyl-CoA [mitochondria] + 2.9551e-08 prot_Q9NR19 [extracellular] -> CoA [mitochondria] + propinol adenylate [mitochondria]
   Genes: ACSS2

39. (reversible) (No1)
   CoA [mitochondria] + propinol adenylate [mitochondria] + 1.917e-06 prot_Q9NR19 [extracellular] -> AMP [mitochondria] + H+ [mitochondria] + propanoyl-CoA [mitochondria]
   Genes: ACSS2

40. (No1)
   AKG [mitochondria] + valine [mitochondria] + 2.2474e-07 prot_O15382 [extracellular] -> 3-methyl-2-oxobutyrate [mitochondria] + glutamate [mitochondria]
   Genes: BCAT2

41. (No1)
   2-methyl-3-oxopropanoate [mitochondria] + glutamate [mitochondria] + 9.5238e-06 prot_P80404 [extracellular] -> AKG [mitochondria] + L-3-amino-isobutanoate [mitochondria]
   Genes: ABAT

42. (No1)
   AKG [mitochondria] + isoleucine [mitochondria] + 2.2474e-07 prot_O15382 [extracellular] -> 2-oxo-3-methylvalerate [mitochondria] + glutamate [mitochondria]
   Genes: BCAT2

43. (No1)
   2-oxo-3-methylvalerate [mitochondria] + H+ [mitochondria] + lipoamide [mitochondria] + 2.9551e-05 prot_P12694 [extracellular] + 2.9551e-05 prot_P21953 [extracellular] + 2.9551e-05 prot_Q6ZNR0 [extracellular] -> CO2 [mitochondria] + S-(2-methylbutanoyl)-dihydrolipoamide [mitochondria]
   Genes: BCKDHB and TMEM91 and BCKDHA

44. (No1)
   CoA [mitochondria] + S-(2-methylbutanoyl)-dihydrolipoamide [mitochondria] + 6.2749e-06 prot_P11182 [extracellular] -> 2-methylbutyryl-CoA [mitochondria] + dihydrolipoamide [mitochondria]
   Genes: DBT

45. (arm)
   2-methylbutyryl-CoA + ubiquinone -> pmet_HMR_3783  (mitochondria)
   Genes: ACADS or ACADSB

46. (No1)
   6.825e-06 prot_P16219 [extracellular] + pmet_HMR_3783 [mitochondria] -> tiglyl-CoA [mitochondria] + ubiquinol [mitochondria]
   Genes: ACADS

47. (No1)
   H2O [mitochondria] + tiglyl-CoA [mitochondria] + 4.9017e-08 prot_P30084 [extracellular] + 4.9017e-08 prot_P40939 [extracellular] + 4.9017e-08 prot_Q08426 [extracellular] -> (S)-3-hydroxy-2-methylbutyryl-CoA [mitochondria]
   Genes: HADHA and EHHADH and ECHS1

48. (arm)
   (S)-3-hydroxy-2-methylbutyryl-CoA + NAD+ -> pmet_HMR_3823  (mitochondria)
   Genes: HSD17B10 or HADH

49. (No1)
   1.5288e-07 prot_Q99714 [extracellular] + pmet_HMR_3823 [mitochondria] -> 2-methylacetoacetyl-CoA [mitochondria] + H+ [mitochondria] + NADH [mitochondria]
   Genes: HSD17B10

50. (reversible) (arm)
   2-methylacetoacetyl-CoA + H+ + NADH -> pmet_HMR_3823_REV  (mitochondria)
   Genes: HSD17B10 or HADH

51. (reversible) (No1)
   5.4466e-07 prot_Q99714 [extracellular] + pmet_HMR_3823_REV [mitochondria] -> (S)-3-hydroxy-2-methylbutyryl-CoA [mitochondria] + NAD+ [mitochondria]
   Genes: HSD17B10

52. (reversible) (No2)
   5.4466e-07 prot_Q16836 [extracellular] + pmet_HMR_3823_REV [mitochondria] -> (S)-3-hydroxy-2-methylbutyryl-CoA [mitochondria] + NAD+ [mitochondria]
   Genes: HADH

53. (No2)
   1.5288e-07 prot_Q16836 [extracellular] + pmet_HMR_3823 [mitochondria] -> 2-methylacetoacetyl-CoA [mitochondria] + H+ [mitochondria] + NADH [mitochondria]
   Genes: HADH

54. (reversible) (arm)
   tiglyl-CoA + ubiquinol -> pmet_HMR_3783_REV  (mitochondria)
   Genes: ACADS or ACADSB

55. (reversible) (No1)
   6.825e-06 prot_P16219 [extracellular] + pmet_HMR_3783_REV [mitochondria] -> 2-methylbutyryl-CoA [mitochondria] + ubiquinone [mitochondria]
   Genes: ACADS

56. (reversible) (No2)
   6.825e-06 prot_P45954 [extracellular] + pmet_HMR_3783_REV [mitochondria] -> 2-methylbutyryl-CoA [mitochondria] + ubiquinone [mitochondria]
   Genes: ACADSB

57. (No2)
   6.825e-06 prot_P45954 [extracellular] + pmet_HMR_3783 [mitochondria] -> tiglyl-CoA [mitochondria] + ubiquinol [mitochondria]
   Genes: ACADSB

58. (reversible) (No1)
   dihydrolipoamide [mitochondria] + isobutyryl-CoA [mitochondria] + 6.2749e-06 prot_P11182 [extracellular] -> CoA [mitochondria] + S-(2-methylpropanoyl)-dihydrolipoamide [mitochondria]
   Genes: DBT

59. (No1)
   CoA [mitochondria] + S-(2-methylpropanoyl)-dihydrolipoamide [mitochondria] + 6.2749e-06 prot_P11182 [extracellular] -> dihydrolipoamide [mitochondria] + isobutyryl-CoA [mitochondria]
   Genes: DBT

60. (arm)
   isobutyryl-CoA + ubiquinone -> pmet_HMR_3751  (mitochondria)
   Genes: ACADS or ACADSB

61. (No1)
   6.825e-06 prot_P16219 [extracellular] + pmet_HMR_3751 [mitochondria] -> methacrylyl-CoA [mitochondria] + ubiquinol [mitochondria]
   Genes: ACADS

62. (No1)
   H2O [mitochondria] + methacrylyl-CoA [mitochondria] + 4.9017e-08 prot_P30084 [extracellular] + 4.9017e-08 prot_P40939 [extracellular] + 4.9017e-08 prot_Q08426 [extracellular] -> 3-hydroxyisobutyryl-CoA [mitochondria]
   Genes: HADHA and EHHADH and ECHS1

63. (No1)
   3-hydroxyisobutyryl-CoA [mitochondria] + H2O [mitochondria] + 3.1211e-06 prot_Q6NVY1 [extracellular] -> 3-hydroxyisobutyrate [mitochondria] + CoA [mitochondria] + H+ [mitochondria]
   Genes: HIBCH

64. (arm)
   3-hydroxyisobutyrate + NAD+ -> pmet_HMR_3757  (mitochondria)
   Genes: HSD17B10 or HIBADH or HADH

65. (No1)
   1.5288e-07 prot_Q99714 [extracellular] + pmet_HMR_3757 [mitochondria] -> 2-methyl-3-oxopropanoate [mitochondria] + H+ [mitochondria] + NADH [mitochondria]
   Genes: HSD17B10

66. (No1)
   2-methyl-3-oxopropanoate [mitochondria] + CoA [mitochondria] + NAD+ [mitochondria] + 2.2046e-05 prot_Q02252 [extracellular] -> (R)-methylmalonyl-CoA [mitochondria] + H+ [mitochondria] + NADH [mitochondria]
   Genes: ALDH6A1

67. (No1)
   2-methyl-3-oxopropanoate [mitochondria] + CoA [mitochondria] + NAD+ [mitochondria] + 2.2046e-05 prot_Q02252 [extracellular] -> CO2 [mitochondria] + NADH [mitochondria] + propanoyl-CoA [mitochondria]
   Genes: ALDH6A1

68. (arm)
   2-methyl-3-oxopropanoate + H2O + NAD+ -> pmet_HMR_3759  (mitochondria)
   Genes: ALDH3A2 or ALDH2 or ALDH1B1 or AOX1 or ALDH9A1 or ALDH7A1

69. (No1)
   7.9365e-05 prot_P51648 [extracellular] + pmet_HMR_3759 [mitochondria] -> 2 H+ [mitochondria] + methylmalonate [mitochondria] + NADH [mitochondria]
   Genes: ALDH3A2

70. (No1)
   CoA [mitochondria] + H+ [mitochondria] + methylmalonate [mitochondria] + 2.2046e-05 prot_Q02252 [extracellular] -> (R)-methylmalonyl-CoA [mitochondria] + H2O [mitochondria]
   Genes: ALDH6A1

71. (No2)
   7.9365e-05 prot_P05091 [extracellular] + pmet_HMR_3759 [mitochondria] -> 2 H+ [mitochondria] + methylmalonate [mitochondria] + NADH [mitochondria]
   Genes: ALDH2

72. (No3)
   7.9365e-05 prot_P30837 [extracellular] + pmet_HMR_3759 [mitochondria] -> 2 H+ [mitochondria] + methylmalonate [mitochondria] + NADH [mitochondria]
   Genes: ALDH1B1

73. (No4)
   9.2593e-06 prot_Q06278 [extracellular] + pmet_HMR_3759 [mitochondria] -> 2 H+ [mitochondria] + methylmalonate [mitochondria] + NADH [mitochondria]
   Genes: AOX1

74. (No5)
   7.9365e-05 prot_P49189 [extracellular] + pmet_HMR_3759 [mitochondria] -> 2 H+ [mitochondria] + methylmalonate [mitochondria] + NADH [mitochondria]
   Genes: ALDH9A1

75. (No6)
   7.9365e-05 prot_P49419 [extracellular] + pmet_HMR_3759 [mitochondria] -> 2 H+ [mitochondria] + methylmalonate [mitochondria] + NADH [mitochondria]
   Genes: ALDH7A1

76. (No1)
   2-methyl-3-oxopropanoate [mitochondria] + glutamate [mitochondria] + 9.5238e-06 prot_P80404 [extracellular] -> AKG [mitochondria] + D-3-amino-isobutanoate [mitochondria]
   Genes: ABAT

77. (No1)
   AKG [mitochondria] + leucine [mitochondria] + 2.2474e-07 prot_O15382 [extracellular] -> 4-methyl-2-oxopentanoate [mitochondria] + glutamate [mitochondria]
   Genes: BCAT2

78. (No1)
   4-methyl-2-oxopentanoate [mitochondria] + H+ [mitochondria] + lipoamide [mitochondria] + 2.9551e-05 prot_P12694 [extracellular] + 2.9551e-05 prot_P21953 [extracellular] + 2.9551e-05 prot_Q6ZNR0 [extracellular] -> CO2 [mitochondria] + S-(3-methylbutanoyl)-dihydrolipoamide [mitochondria]
   Genes: BCKDHB and TMEM91 and BCKDHA

79. (No1)
   CoA [mitochondria] + S-(3-methylbutanoyl)-dihydrolipoamide [mitochondria] + 6.2749e-06 prot_P11182 [extracellular] -> dihydrolipoamide [mitochondria] + isovaleryl-CoA [mitochondria]
   Genes: DBT

80. (reversible) (No1)
   isovaleryl-CoA [mitochondria] + ubiquinone [mitochondria] + 2.7778e-05 prot_P26440 [extracellular] -> 3-methylcrotonyl-CoA [mitochondria] + ubiquinol [mitochondria]
   Genes: IVD

81. (No1)
   3-methylcrotonyl-CoA [mitochondria] + ubiquinol [mitochondria] + 2.7778e-05 prot_P26440 [extracellular] -> isovaleryl-CoA [mitochondria] + ubiquinone [mitochondria]
   Genes: IVD

82. (No1)
   3-methylcrotonyl-CoA [mitochondria] + ATP [mitochondria] + HCO3- [mitochondria] + 6.9444e-05 prot_Q96RQ3 [extracellular] + 6.9444e-05 prot_Q9HCC0 [extracellular] -> 3-methylglutaconyl-CoA [mitochondria] + ADP [mitochondria] + H+ [mitochondria] + Pi [mitochondria]
   Genes: MCCC1 and MCCC2

83. (No1)
   3-methylglutaconyl-CoA [mitochondria] + H2O [mitochondria] + 2.0129e-06 prot_Q13825 [extracellular] -> HMG-CoA [mitochondria]
   Genes: AUH

84. (reversible) (No1)
   HMG-CoA [mitochondria] + 4.085e-05 prot_Q13825 [extracellular] -> 3-methylglutaconyl-CoA [mitochondria] + H2O [mitochondria]
   Genes: AUH

85. (reversible) (No1)
   AKG [mitochondria] + L-3-amino-isobutanoate [mitochondria] + 9.5238e-06 prot_P80404 [extracellular] -> 2-methyl-3-oxopropanoate [mitochondria] + glutamate [mitochondria]
   Genes: ABAT

86. (reversible) (No1)
   AKG [mitochondria] + D-3-amino-isobutanoate [mitochondria] + 9.5238e-06 prot_P80404 [extracellular] -> 2-methyl-3-oxopropanoate [mitochondria] + glutamate [mitochondria]
   Genes: ABAT

87. (No2)
   pmet_HMR_3757 [mitochondria] + 1.8396e-05 prot_P31937 [extracellular] -> 2-methyl-3-oxopropanoate [mitochondria] + H+ [mitochondria] + NADH [mitochondria]
   Genes: HIBADH

88. (No3)
   1.5288e-07 prot_Q16836 [extracellular] + pmet_HMR_3757 [mitochondria] -> 2-methyl-3-oxopropanoate [mitochondria] + H+ [mitochondria] + NADH [mitochondria]
   Genes: HADH

89. (No2)
   6.825e-06 prot_P45954 [extracellular] + pmet_HMR_3751 [mitochondria] -> methacrylyl-CoA [mitochondria] + ubiquinol [mitochondria]
   Genes: ACADSB